MetaCyc:vitamin E biosynthesis (tocotrienols) in Arabidopsis thaliana
Subsystem of ArabidopsisCoreModel (emilpaulitz/PCM), a genome-scale metabolic model of Arabidopsis thaliana. It holds 4 reactions and 2 genes.

- gamma-Tocotrienol <=> 6-Geranylgeranyl-2,3-dimethylbenzene-1,4-diol in the chloroplast. gamma-tocotrienol lyase (decyclizing) (EC 5.5.1.24), encoded by VTE1 [At4g32770].
- delta-Tocotrienol <=> 6-Geranylgeranyl-2-methylbenzene-1,4-diol in the chloroplast. delta-tocotrienol lyase (decyclizing) (EC 5.5.1.24), encoded by VTE1 [At4g32770].
- Adenosylmethionine + gamma-Tocotrienol <=> H+ + Adenosylhomocysteine + alpha-Tocotrienol in the chloroplast. S-adenosyl-L-methionine:gamma-tocotrienol 5-O-methyltransferase (EC 2.1.1.95), encoded by G-TMT [At1g64970].
- Adenosylmethionine + delta-Tocotrienol <=> H+ + Adenosylhomocysteine + beta-Tocotrienol in the chloroplast. S-adenosyl-L-methionine:delta-tocotrienol 5-O-methyltransferase (EC 2.1.1.95), encoded by G-TMT [At1g64970].